TBepi3207_SEED_model (celawson87/reverseEcology), a genome-scale metabolic model of an organism or community that the file does not name: subsystems with one or two reactions
The model file names no subsystems; reactions are grouped by the subsystem or pathway that their identifiers have in BiGG, VMH, KEGG or MetaCyc, so a group may be only a fragment of its pathway.

Phenylalanine metabolism
- H+ + L-Phenylalanine → Phenethylamine + CO2 in the cytosol_0. L-Phenylalanine carboxy-lyase (EC 4.1.1.53), encoded by TBepi3207_CDS_844.
- L-Phenylalanine + 2-Oxoglutarate ⇌ Phenylpyruvate + L-Glutamate in the cytosol_0. L-Phenylalanine:2-oxoglutarate aminotransferase (EC 2.6.1.58), encoded by TBepi3207_CDS_274 and unknown gene.

Streptomycin biosynthesis
- Inositol 3-phosphate + H2O → L-Inositol + H+ + Phosphate in the cytosol_0. 1D-myo-Inositol 3-phosphate phosphahydrolase (EC 3.1.3.25), encoded by TBepi3207_CDS_315.

Thiamine metabolism
- Glyceraldehyde3-phosphate + H+ + Pyruvate → 1-deoxy-D-xylulose5-phosphate + CO2 in the cytosol_0. 1-Deoxy-D-xylulose-5-phosphate pyruvate-lyase (carboxylating) (EC 2.2.1.7), encoded by TBepi3207_CDS_99.

pentose phosphate pathway (oxidative branch) I
- NADP + D-glucose-6-phosphate ⇌ H+ + 6-phospho-D-glucono-1-5-lactone + NADPH in the cytosol_0. D-Glucose-6-phosphate:NADP+ 1-oxoreductase (EC 1.1.1.49), encoded by TBepi3207_CDS_252.

Methane metabolism
- ATP + D-fructose-6-phosphate ⇌ ADP + D-fructose-1,6-bisphosphate in the cytosol_0. ATP:D-fructose-6-phosphate 1-phosphotransferase (EC 2.7.1.11), encoded by TBepi3207_CDS_304.
- D-fructose-1,6-bisphosphate ⇌ Glyceraldehyde3-phosphate + Glycerone-phosphate in the cytosol_0. D-Fructose-1,6-bisphosphate D-glyceraldehyde-3-phosphate-lyase (EC 4.1.2.13), encoded by TBepi3207_CDS_1043.

superpathway of chorismate metabolism
- H2O + GTP → H+ + 7,8-Dihydroneopterin 3'-triphosphate + Formate in the cytosol_0. GTP 7,8-8,9-dihydrolase (EC 3.5.4.16), encoded by TBepi3207_CDS_624.

D-Alanine metabolism
- L-Alanine ⇌ D-Alanine in the cytosol_0. L-Alanine racemase (EC 5.1.1.1), encoded by TBepi3207_CDS_343.

Inositol phosphate metabolism
- H2O + Inositol 4-phosphate → L-Inositol + H+ + Phosphate in the cytosol_0. myo-Inositol 4-phosphate phosphahydrolase (EC 3.1.3.25), encoded by TBepi3207_CDS_315.
- Inositol 1-phosphate + H2O → L-Inositol + H+ + Phosphate in the cytosol_0. myo-Inositol 1-phosphate phosphahydrolase (EC 3.1.3.25), encoded by TBepi3207_CDS_315.

beta-Alanine metabolism
- beta-Alanine + ATP + Pantoate → AMP + PAN + PPi in the cytosol_0. Pantoate beta alanine ligase AMP forming (EC 6.3.2.1), encoded by TBepi3207_CDS_628.
- NAD + CoA + 3-Oxopropanoate ⇌ CO2 + NADH + Acetyl-CoA in the cytosol_0. 3-Oxopropanoate:NAD+ oxidoreductase (decarboxylating, (EC 1.2.1.18), encoded by TBepi3207_CDS_220.

ophiobolin F biosynthesis
- Isopentenyldiphosphate + Geranylgeranyl diphosphate → pendp + PPi in the cytosol_0. GGTT (EC 2.5.1.81), encoded by TBepi3207_CDS_580.

Glyoxylate and dicarboxylate metabolism
- NAD + Formate → CO2 + NADH in the cytosol_0. Formate:NAD+ oxidoreductase (EC 1.2.1.2), encoded by TBepi3207_CDS_84.
- 2 H2O2 → 2 H2O + O2 in the cytosol_0. hydrogen-peroxide:hydrogen-peroxide oxidoreductase (EC 1.11.1.6), encoded by TBepi3207_CDS_833.

Glutathione metabolism
- H2O + Cys-Gly ⇌ L-Cysteine + Glycine in the cytosol_0. membrane alanyl aminopeptidase (EC 3.4.13.3), encoded by TBepi3207_CDS_898 or TBepi3207_CDS_831 or TBepi3207_CDS_1198 or TBepi3207_CDS_907.

Carbon fixation in photosynthetic organisms
- Glyceraldehyde3-phosphate + D-fructose-6-phosphate ⇌ D-Erythrose4-phosphate + D-Xylulose5-phosphate in the cytosol_0. D-Fructose 6-phosphate:D-glyceraldehyde-3-phosphate glycolaldehyde (EC 2.2.1.1), encoded by TBepi3207_CDS_202.
- Sedoheptulose 1,7-bisphosphate ⇌ D-Erythrose4-phosphate + Glycerone-phosphate in the cytosol_0. Sedoheptulose 1,7-bisphosphate D-glyceraldehyde-3-phosphate-lyase (EC 4.1.2.13), encoded by TBepi3207_CDS_1043.

Vitamin B6 metabolism
- D-Erythrose4-phosphate + H2O + NAD → 2 H+ + NADH + 4-Phosphoerythronate in the cytosol_0. D-erythrose 4-phosphate:NAD+ oxidoreductase (EC 1.2.1.72), encoded by TBepi3207_CDS_209.
- H+ + 2-Amino-3-oxo-4-phosphonooxybutyrate → CO2 + 3-Amino-2-oxopropyl phosphate in the cytosol_0. rxn05116, encoded by unknown gene.

ATP biosynthesis
- 4 H+ [extracellular_0] + Phosphate [cytosol_0] + ADP [cytosol_0] ⇌ ATP [cytosol_0] + 3 H+ [cytosol_0] + H2O [cytosol_0]. ATP synthase (four protons for one ATP) (EC 3.6.3.14), encoded by unknown genes and (TBepi3207_CDS_716 or TBepi3207_CDS_543) and TBepi3207_CDS_544 and TBepi3207_CDS_545 and unknown gene and (TBepi3207_CDS_717 or TBepi3207_CDS_542).

sedoheptulose bisphosphate bypass
- Sedoheptulose7-phosphate + ATP ⇌ ADP + Sedoheptulose 1,7-bisphosphate in the cytosol_0. ATP:Sedoheptulose 7-phosphate 1-phosphotransferase (EC 2.7.1.11), encoded by TBepi3207_CDS_304.

Tryptophan metabolism
- L-Tryptophan + H+ → Tryptamine + CO2 in the cytosol_0. L-Tryptophan decarboxy-lyase (EC 4.1.1.28), encoded by TBepi3207_CDS_844.
- H2O + 3-Hydroxy-L-kynurenine → H+ + 3-Hydroxyanthranilate + L-Alanine in the cytosol_0. 3-Hydroxy-L-kynurenine hydrolase (EC 3.7.1.3), encoded by TBepi3207_CDS_402.

Fatty Acid Degradation
- (S)-3-Hydroxybutyryl-CoA ⇌ Crotonyl-CoA + H2O in the cytosol_0. (S)-3-Hydroxybutanoyl-CoA hydro-lyase (EC 4.2.1.17), encoded by TBepi3207_CDS_711 or TBepi3207_CDS_681.

Glycerolipid metabolism
- ATP + Glycerol ⇌ Glycerol-3-phosphate + ADP in the cytosol_0. ATP:glycerol 3-phosphotransferase (EC 2.7.1.30), encoded by TBepi3207_CDS_608 or TBepi3207_CDS_599.
- H2O + NAD + D-Glyceraldehyde → 2 H+ + NADH + Glycerate in the cytosol_0. D-Glyceraldehyde:NAD+ oxidoreductase (EC 1.2.1.3), encoded by TBepi3207_CDS_1027 or TBepi3207_CDS_471 or TBepi3207_CDS_1026 or TBepi3207_CDS_722.

aerobic respiration I (cytochrome c)
- H+ + Ubiquinone-8 + NADH → Ubiquinol-8 + NAD in the cytosol_0. NADH dehydrogenase (ubiquinone-8 ) (EC 1.6.5.3), encoded by TBepi3207_CDS_1123.

Nitrogen metabolism
- H+ + H2CO3 ⇌ H2O + CO2 in the cytosol_0. Carbonic acid hydro-lyase (EC 4.2.1.1), encoded by TBepi3207_CDS_492.
- 2 H+ + Carbamate ⇌ NH3 + CO2 in the cytosol_0. carbamate hydro-lyase (EC 4.2.1.104), encoded by unknown gene.

superpathway of histidine, purine, and pyrimidine biosynthesis
- Ubiquinone-8 + S-Dihydroorotate → Ubiquinol-8 + Orotate in the cytosol_0. dihydoorotic acid dehydrogenase (quinone8) (EC 1.3.3.1), encoded by TBepi3207_CDS_121 and TBepi3207_CDS_122.

Biotin metabolism
- S-Adenosyl-L-methionine + 8-Amino-7-oxononanoate ⇌ S-Adenosyl-4-methylthio-2-oxobutanoate + 7-8-Diaminononanoate in the cytosol_0. S-Adenosyl-L-methionine:8-amino-7-oxononanoate aminotransferase (EC 2.6.1.62), encoded by TBepi3207_CDS_221.

enterobacterial common antigen biosynthesis
- UDP-N-acetylglucosamine + Undecaprenylphosphate ⇌ UMP + Undecaprenyl diphospho N-acetyl-glucosamine in the cytosol_0. UDP-N-acetylglucosamine:undecaprenylphosphate N-acetylglucosamine -1-phosphate transferase (EC 2.7.8.33), encoded by TBepi3207_CDS_726 or TBepi3207_CDS_553.

rubber biosynthesis
- Isopentenyldiphosphate + Farnesyldiphosphate → PPi + trans,trans,cis-Geranylgeranyl diphosphate in the cytosol_0. Farnesyl diphosphate:Isopentenyl diphosphate farnesyl transferase (EC 2.5.1.-), encoded by TBepi3207_CDS_530.

aminopropanol phosphate biosynthesis II
- L-2-Amino-acetoacetate + H+ → Aminoacetone + CO2 in the cytosol_0. L-2-amino-3-oxobutanoate decarboxylation (spontaneous), encoded by unknown gene.

Tropane, piperidine and pyridine alkaloid biosynthesis
- 2-Aminoadipate 6-semialdehyde → delta1-Piperideine-6-L-carboxylate + H+ + H2O in the cytosol_0. 2-Aminoadipate 6-semialdehyde (EC 1.4.1.18), encoded by unknown gene.

Lysine degradation
- 2-Oxo-6-aminocaproate → delta1-Piperideine-2-carboxylate + H+ + H2O in the cytosol_0. 6-Amino-2-oxohexanoate cyclation, encoded by unknown gene.